iYL1228 strain model KP12772: Citric Acid Cycle
Organism: Klebsiella pneumoniae strain KP12772
12 reactions and 18 genes.

1. Fumarate reductase (FRD3), EC 1.3.99.1
   2-Demethylmenaquinol 8 + Fumarate → 2-Demethylmenaquinone 8 + Succinate  (cytosol)
   Genes: frdB [KPN_04552] and frdD [KPN_04550] and frdC [KPN_04551] and frdA [KPN_04553]

2. Succinyl-CoA synthetase (ADP-forming) (SUCOAS), EC 6.2.1.5
   ATP C10H12N5O13P3 + CoA + Succinate ⇌ ADP C10H12N5O10P2 + Phosphate + Succinyl-CoA  (cytosol)
   Genes: sucC [KPN_00734] and sucD [KPN_00735]

3. Fumarase (FUM), EC 4.2.1.2
   Fumarate + H2O ⇌ L-Malate  (cytosol)
   Genes: fumA [KPN_01516] or fumC [KPN_01517]

4. Malate dehydrogenase (MDH), EC 1.1.1.299, 1.1.1.37
   L-Malate + NAD+ ⇌ H+ + NADH + Oxaloacetate  (cytosol)
   Genes: mdh [KPN_03644]

5. Citrate synthase (CS), EC 2.3.3.1, 2.3.3.16, 2.3.3.3
   Acetyl-CoA + H2O + Oxaloacetate → Citrate + CoA + H+  (cytosol)
   Genes: gltA [KPN_00727]

6. Aconitase (half-reaction A, Citrate hydro-lyase) (ACONTa), EC 4.2.1.3
   Citrate ⇌ Cis-Aconitate + H2O  (cytosol)
   Genes: acnB [KPN_00124] or acnA [KPN_01272]

7. Aconitase (half-reaction B, Isocitrate hydro-lyase) (ACONTb), EC 4.2.1.3
   Cis-Aconitate + H2O ⇌ Isocitrate  (cytosol)
   Genes: acnB [KPN_00124] or acnA [KPN_01272]

8. Isocitrate dehydrogenase (NADP) (ICDHyr), EC 1.1.1.42
   Isocitrate + NADP+ ⇌ 2-Oxoglutarate + CO2 + NADPH  (cytosol)
   Genes: icdA [KPN_01144]

9. Citrate lyase (CITL), EC 4.1.3.6
   Citrate → Acetate + Oxaloacetate  (cytosol)
   Genes: KPN_00056 and citF2 [KPN_00037] and citD2 [KPN_00035] and citE2 [KPN_00036]

10. Malate dehydrogenase (ubiquinone 8 as acceptor) (MDH2)
   L-Malate + Ubiquinone-8 → Oxaloacetate + Ubiquinol-8  (cytosol)
   Genes: mqo [KPN_02629]

11. Malate dehydrogenase (menaquinone 8 as acceptor) (MDH3)
   L-Malate + Menaquinone 8 → Menaquinol 8 + Oxaloacetate  (cytosol)
   Genes: mqo [KPN_02629]

12. Fumarate reductase (FRD2)
   Fumarate + Menaquinol 8 → Menaquinone 8 + Succinate  (cytosol)
   Genes: frdB [KPN_04552] and frdC [KPN_04551] and frdD [KPN_04550] and frdA [KPN_04553]

Genes: acnB, acnA, KPN_00056, citF2, citD2, citE2, gltA, frdB, frdC, frdD, frdA, fumA, fumC, icdA, mdh, mqo, sucC, sucD